Organism: Escherichia coli O6:H1 (strain CFT073 / ATCC 700928 / UPEC)
Category: Metabolite Pathway / Metabolic
Propagated by homology from SMP0000853

Description
The biosynthesis of glutathione starts with the introduction of L-glutamic acid through either a glutamate:sodium symporter, glutamate / aspartate : H+ symporter GltP or a glutamate / aspartate ABC transporter. Once in the cytoplasm, L-glutamice acid reacts with L-cysteine through an ATP glutamate-cysteine ligase resulting in gamma-glutamylcysteine. This compound reacts which Glycine through an ATP driven glutathione synthetase thus catabolizing Glutathione. This compound is metabolized through a spontaneous reaction with an oxidized glutaredoxin resulting in a reduced glutaredoxin and an oxidized glutathione. This compound is reduced by a NADPH glutathione reductase resulting in a glutathione. Glutathione can then be degraded into various different glutathione containing compounds by reacting with a napthalene or Bromobenzene-2,3-oxide through a glutathione S-transferase.

References
PMID 8905232, PMID 9278503, PMID 16738553, PMID 1551855, PMID 2537813, PMID 1971622, PMID 2254324, PMID 2017136, PMID 11206551, PMID 11258796

Pathway: Glutathione Metabolism (SMP0401595)